Gut microbiome atlas model msp_0336: Phenylalanine, tyrosine and tryptophan biosynthesis
Organism: Bacteroides fluxus (metagenomic species pangenome msp_0336)
18 reactions.
The model file names no subsystems; reactions are grouped by the subsystem or pathway that their identifiers have in BiGG, VMH, KEGG or MetaCyc, so a group may be only a fragment of its pathway.

1. L-Serine hydro-lyase (adding indoleglycerol-phosphate), EC 4.2.1.20
   L-Serine + indol -> H2O + L-Tryptophan  (cytosol)

2. L-Arogenate hydro-lyase (decarboxylating), EC 4.2.1.51, 4.2.1.91
   H+ + Pretyrosine -> H2O + CO2 + L-Phenylalanine  (cytosol)

3. Phosphoenolpyruvate:D-erythrose-4-phosphate, EC 2.5.1.54, 4.1.2.15
   H2O + Phosphoenolpyruvate + D-Erythrose4-phosphate -> Phosphate + H+ + DAHP  (cytosol)

4. 2-Dehydro-3-deoxy-D-arabino-heptonate 7-phosphate phosphate-lyase, EC 4.2.3.4, 4.6.1.3
   DAHP -> Phosphate + H+ + 5-Dehydroquinate  (cytosol)

5. 3-Dehydroquinate hydro-lyase, EC 4.2.1.10
   5-Dehydroquinate -> H2O + 3-Dehydroshikimate  (cytosol)

6. Shikimate:NADP+ 5-oxidoreductase, EC 1.1.1.25, 1.1.1.282
   NADP + Shikimate <-> NADPH + H+ + 3-Dehydroshikimate  (cytosol)

7. (1S,2R)-1-C-(indol-3-yl)glycerol 3-phosphate, EC 4.1.2.8, 4.2.1.20
   Glyceraldehyde3-phosphate + indol -> Indoleglycerol phosphate  (cytosol)

8. ATP:shikimate 3-phosphotransferase, EC 2.7.1.71
   ATP + Shikimate -> ADP + 3-phosphoshikimate  (cytosol)

9. Phosphoenolpyruvate:3-phosphoshikimate, EC 2.5.1.19
   Phosphoenolpyruvate + 3-phosphoshikimate <-> Phosphate + H+ + 5-O--1-Carboxyvinyl-3-phosphoshikimate  (cytosol)

10. 5-O-(1-Carboxyvinyl)-3-phosphoshikimate phosphate-lyase, EC 4.2.3.5
   5-O--1-Carboxyvinyl-3-phosphoshikimate -> Phosphate + H+ + Chorismate  (cytosol)

11. Chorismate pyruvate-lyase (amino-accepting), EC 4.1.3.27
   NH3 + Chorismate -> H2O + Pyruvate + H+ + Anthranilate  (cytosol)

12. N-(5-Phospho-D-ribosyl)anthranilate:pyrophosphate, EC 2.4.2.18
   Anthranilate + PRPP -> PPi + N-5-phosphoribosyl-anthranilate  (cytosol)

13. N-(5-Phospho-beta-D-ribosyl)anthranilate ketol-isomerase, EC 5.3.1.24
   N-5-phosphoribosyl-anthranilate <-> 1-(2-carboxyphenylamino)-1-deoxyribulose 5-phosphate  (cytosol)

14. 1-(2-Carboxyphenylamino)-1-deoxy-D-ribulose-5-phosphate, EC 4.1.1.48
   H+ + 1-(2-carboxyphenylamino)-1-deoxyribulose 5-phosphate -> H2O + CO2 + Indoleglycerol phosphate  (cytosol)

15. Chorismate pyruvate-lyase (amino-accepting), EC 4.1.3.27
   L-Glutamine + Chorismate -> Pyruvate + L-Glutamate + H+ + Anthranilate  (cytosol)

16. Chorismate pyruvatemutase, EC 5.4.99.5
   Chorismate -> Prephenate  (cytosol)

17. Prephenate hydro-lyase (decarboxylating), EC 4.2.1.51, 4.2.1.91
   H+ + Prephenate -> H2O + CO2 + Phenylpyruvate  (cytosol)

18. Prephenate:NAD+ oxidoreductase(decarboxylating), EC 1.3.1.12, 1.3.1.43, 1.3.1.52
   NAD + Prephenate -> NADH + CO2 + p-hydroxyphenylpyruvate  (cytosol)